One subsystem of NT5076 (franciscozorrilla/melanie_screen_GEMs), a genome-scale metabolic model of an organism or community that the file does not name: 10 reactions and 7 genes.
The model file names no subsystems; reactions are grouped by the subsystem or pathway that their identifiers have in BiGG, VMH, KEGG or MetaCyc, so a group may be only a fragment of its pathway.

reaction | equation | compartment | EC | gene rule | PMID
Arabinose reductase | L-Arabinose + H+ + NADPH <=> NADP+ + L Arabinitol | cytosol | 1.1.1.2, 1.1.1.21 | NZ_AAXA02000013_1_303 | -
Galactarate dehydratase | D Galactarate => H2O + 5 Dehydro 4 deoxy D glucarate | cytosol | 4.2.1.42 | - | -
5 dehydro 4 deoxyglucarate aldolase | 5 Dehydro 4 deoxy D glucarate => Pyruvate + 2 Hydroxy 3 oxopropanoate | cytosol | 4.1.2.20 | - | -
2 hydroxy 3 oxopropionate reductase  NAD | (R)-Glycerate + NAD+ <=> H+ + NADH + 2 Hydroxy 3 oxopropanoate | cytosol | 1.1.1, 1.1.1.60 | NZ_AAXA02000009_1_163 | -
Glyoxalate carboligase | 2 Glyoxylate + H+ => CO2 + 2 Hydroxy 3 oxopropanoate | cytosol | 4.1.1.47 | - | -
Inositol catabolic reactions  lumped | ATP + 2-Inosose => ADP + Dihydroxyacetone phosphate + 2 H+ + Malonate semialdehyde | cytosol | - | NZ_AAXA02000011_1_124 | -
Maltodextrin glucosidase  dextrin | 2 H2O + Dextrin => 2 D-Glucose | cytosol | - | NZ_AAXA02000015_1_27 | -
B phosphoglucomutase | Beta D glucose 6 phosphate <=> Beta D Glucose 1 phosphate | cytosol | 5.4.2.6 | NZ_AAXA02000014_1_41 | -
Salicin 6 phosphate glucohydrolase | H2O + Salicin 6-phosphate => D-Glucose 6-phosphate + 2 Hydroxymethyl phenol | cytosol | 3.2.1.86 | - | -
Succinate dehydrogenase | FADH2 [cytosol] + 2 H+ [extracellular space] + Menaquinone 7 [cytosol] => FAD [cytosol] + 2 H+ [cytosol] + Menaquinol 7 [cytosol] | several | - | NZ_AAXA02000008_1_51 and NZ_AAXA02000008_1_52 | -

Subsystem: Carbohydrates and related molecules